One subsystem of AGORA2 Bacteroides caccae CL03T12C61, a genome-scale metabolic model of Bacteroides caccae CL03T12C61, version 2.01: 11 reactions and 10 genes.

1. S-Adenosyl-L-methionine:zymosterol C-methyltransferase
   S-Adenosyl-L-methionine + zymosterol <-> S-Adenosyl-L-homocysteine + Fecosterol + H+  (cytosol)
   Genes: INE72_RS22250 or HMPREF1061_RS01745

2. S-Adenosyl-L-methionine: Cycloartenol Methyltransferase
   S-Adenosyl-L-methionine + Cycloartenol <-> 24-Methylenecycloartanol + S-Adenosyl-L-homocysteine + H+  (cytosol)
   Genes: INE72_RS22250 or HMPREF1061_RS01745

3. S-adenosyl-L-methionine:16-methoxy-2,3-dihydro-3-hydroxytabersonine N-methyltransferase
   16-Methoxy-2,3-dihydro-3-hydroxytabersonine + S-Adenosyl-L-methionine <-> S-Adenosyl-L-homocysteine + Deacetoxyvindoline + H+  (cytosol)
   Genes: HMPREF1061_RS13775 or panB

4. 4-Methylumbelliferyl-acetate acylhydrolase
   4-Methylumbelliferyl acetate + H2O <-> Acetate + H+ + Hymecromone  (cytosol)
   Genes: HMPREF1061_RS16540

5. (R)-mandelate:NAD+ 2-oxidoreductase
   NAD+ + (R)-Mandelate <-> Benzoylformate + H+ + NADH  (cytosol)
   Genes: INE72_RS06945 or HMPREF1061_RS05085

6. (R)-(+)-Citronellal:NAD+ Oxidoreductase
   H2O + NAD+ + (R)-(+)-Citronellal <-> Citronellate + 2 H+ + NADH  (cytosol)
   Genes: HMPREF1061_RS05085 or INE72_RS06945

7. (S)-(-)-Citronellal:NAD+ Oxidoreductase
   H2O + NAD+ + (S)-3,7-Dimethyloct-6-enal <-> Citronellate + 2 H+ + NADH  (cytosol)
   Genes: INE72_RS06945 or HMPREF1061_RS05085

8. thiomorpholine-3-carboxylate:NADP+ 5,6-oxidoreductase
   NADP+ + Thiomorpholine 3-carboxylate <-> 3,4-Dehydrothiomorpholine-3-carboxylate + H+ + NADPH  (cytosol)
   Genes: INE72_RS19675

9. thiomorpholine-3-carboxylate:NAD+ 5,6-oxidoreductase
   NAD+ + Thiomorpholine 3-carboxylate <-> 3,4-Dehydrothiomorpholine-3-carboxylate + H+ + NADH  (cytosol)
   Genes: INE72_RS19675

10. violaxanthin-neoxanthin isomerase (epoxide-opening)
   Violaxanthin <-> Neoxanthin  (cytosol)
   Genes: HMPREF1061_RS19125 or HMPREF1061_RS09030

11. violaxanthin-neoxanthin isomerase (epoxide-opening)
   9-cis-Neoxanthin <-> 9-cis-Violaxanthin  (cytosol)
   Genes: HMPREF1061_RS19125 or HMPREF1061_RS09030

Subsystem: Flavonoid, isoflavonoid, and polyphenol metabolism